One subsystem of AGORA 1.03 Actinomyces urogenitalis DSM 15434, a genome-scale metabolic model of Actinomyces urogenitalis DSM 15434: 6 reactions and 6 genes.

1. glutamate racemase, EC 5.1.1.3
   D-Glutamate <=> L-glutamate(1-)  (cytosol)
   Genes: 525246.3.peg.1836

2. Glutamine Synthetase, EC 6.3.1.2
   ATP + L-glutamate(1-) + Ammonium => ADP + L-glutamine + H+ + phosphate  (cytosol)
   Genes: 525246.3.peg.1974 or 525246.3.peg.1981

3. glutaminase, EC 1.4.1.13, 1.4.7.1, 3.5.1.2
   L-glutamine + H2O => L-glutamate(1-) + Ammonium  (cytosol)
   Genes: g.1979.peg.1010

4. glutamate dehydrogenase (NADP), EC 1.4.1.13, 1.4.1.3, 1.4.1.4
   L-glutamate(1-) + H2O + NADP+ <=> 2-Oxoglutarate + H+ + NADPH + Ammonium  (cytosol)
   Genes: 525246.3.peg.456

5. 1-pyrroline-5-carboxylate dehydrogenase, EC 1.2.1.88, 1.5.1.12
   1-Pyrroline-5-carboxylate + 2 H2O + NAD+ => L-glutamate(1-) + H+ + NADH  (cytosol)
   Genes: g.1979.peg.296

6. 1-pyrroline-5-carboxylate dehydrogenase, EC 1.2.1.88, 1.5.1.12
   L-Glutamate 5-semialdehyde + H2O + NAD+ => L-glutamate(1-) + 2 H+ + NADH  (cytosol)
   Genes: g.1979.peg.296

Subsystem: Glutamate metabolism